One subsystem of SRR9205982.asm1 (Gibbons-Lab/2021_microbiome_course_data), a genome-scale metabolic model of an organism or community that the file does not name: 23 reactions and 10 genes.
The model file names no subsystems; reactions are grouped by the subsystem or pathway that their identifiers have in BiGG, VMH, KEGG or MetaCyc, so a group may be only a fragment of its pathway.

reaction | equation | compartment | EC | gene rule | PMID
L-alanyl-gamma-L-glutamate peptidase | L-alanine-L-glutamate + H2O → L-Alanine + L-Glutamate | cytosol | 3.4.13.18 | k141_39_59 | -
Murein D,D-endopeptidase (murein3px4p) (periplasm) | H2O + Two disacharide linked murein units, tripeptide crosslinked tetrapeptide (A2pm->D-ala) (middle of chain) → Two linked disacharide tetrapeptide and tripeptide murein units (uncrosslinked, middle of chain) | periplasm | - | k141_68_63 | -
Murein lytic transglycosylase (murein4p3p) (periplasm) | Two linked disacharide tetrapeptide and tripeptide murein units (uncrosslinked, middle of chain) → N-Acetyl-D-glucosamine(anhydrous)N-Acetylmuramyl-tripeptide + N-Acetyl-D-glucosamine(anhydrous)N-Acetylmuramyl-tetrapeptide | periplasm | - | k141_60_177 | -
N-Acetyl-D-glucosamine(anhydrous)N-Acetylmuramyl-tripeptide amidase (periplasm) | N-Acetyl-D-glucosamine(anhydrous)N-Acetylmuramyl-tripeptide + H2O → L-alanine-D-glutamate-meso-2,6-diaminoheptanedioate + N-Acetyl-D-glucosamine(anhydrous)N-Acetylmuramic acid | periplasm | - | k141_111_37 | -
Tripeptide (LalaDgluMdap) transport via ABC system (periplasm) | L-alanine-D-glutamate-meso-2,6-diaminoheptanedioate [periplasm] + ATP [cytosol] + H2O [cytosol] → L-alanine-D-glutamate-meso-2,6-diaminoheptanedioate [cytosol] + ADP [cytosol] + H+ [cytosol] + Phosphate [cytosol] | several | - | - | -
UDP-N-acetylmuramate:L-alanyl-gamma-D-glutamyl-meso-diaminopimelate ligase | L-alanine-D-glutamate-meso-2,6-diaminoheptanedioate + ATP + UDP-N-acetylmuramate → ADP + H+ + Phosphate + UDP-N-acetylmuramoyl-L-alanyl-D-gamma-glutamyl-meso-2,6-diaminopimelate | cytosol | - | k141_79_42 | -
N-Acetyl-D-glucosamine(anhydrous)N-Acetylmuramyl-tetrapeptide amidase (periplasm) | N-Acetyl-D-glucosamine(anhydrous)N-Acetylmuramyl-tetrapeptide + H2O → L-alanine-D-glutamate-meso-2,6-diaminoheptanedioate-D-alanine + N-Acetyl-D-glucosamine(anhydrous)N-Acetylmuramic acid | periplasm | - | k141_111_37 | -
Tetrapeptide (LalaDgluMdapDala) transport via ABC system (periplasm) | L-alanine-D-glutamate-meso-2,6-diaminoheptanedioate-D-alanine [periplasm] + ATP [cytosol] + H2O [cytosol] → L-alanine-D-glutamate-meso-2,6-diaminoheptanedioate-D-alanine [cytosol] + ADP [cytosol] + H+ [cytosol] + Phosphate [cytosol] | several | - | - | -
Tetrapeptide L,D-carboxypeptidase | L-alanine-D-glutamate-meso-2,6-diaminoheptanedioate-D-alanine + H2O → L-alanine-D-glutamate-meso-2,6-diaminoheptanedioate + D-Alanine | cytosol | - | k141_69_112 | -
UDP-N-acetylmuramate:L-alanyl-gamma-D-glutamyl-meso-diaminopimelate-D-alanine ligase | L-alanine-D-glutamate-meso-2,6-diaminoheptanedioate-D-alanine + ATP + UDP-N-acetylmuramate → ADP + H+ + Phosphate + UDP-N-acetylmuramoyl-L-alanyl-D-gamma-glutamyl-meso-2,6-diaminopimelate-D-alanine | cytosol | - | k141_79_42 | -
UDP-N-acetylmuramoyl-L-alanyl-D-gamma-glutamyl-meso-2,6-diaminopimelate-D-alanine L,D-carboxypeptidase | H2O + UDP-N-acetylmuramoyl-L-alanyl-D-gamma-glutamyl-meso-2,6-diaminopimelate-D-alanine → D-Alanine + UDP-N-acetylmuramoyl-L-alanyl-D-gamma-glutamyl-meso-2,6-diaminopimelate | cytosol | - | k141_69_112 | -
GlcNAc-anhMurNAc tetrapeptide transport in via proton symport (periplasm) | N-Acetyl-D-glucosamine(anhydrous)N-Acetylmuramyl-tetrapeptide [periplasm] + H+ [periplasm] → N-Acetyl-D-glucosamine(anhydrous)N-Acetylmuramyl-tetrapeptide [cytosol] + H+ [cytosol] | several | - | - | -
N-Acetyl-D-glucosamine(anhydrous)N-Acetylmuramyl-tetrapeptide beta -1,4-N-acetylglucosaminidase | N-Acetyl-D-glucosamine(anhydrous)N-Acetylmuramyl-tetrapeptide + H2O → N-Acetyl-D-glucosamine + 1,6-anhydrous-N-Acetylmuramyl-tetrapeptide | cytosol | - | k141_40_12 | -
N-acetylglucosamine kinase | N-Acetyl-D-glucosamine + ATP → N-Acetyl-D-glucosamine 6-phosphate + ADP + H+ | cytosol | 2.7.1.59 | - | -
Anhydrous-N-Acetylmuramyl-tetrapeptide L,D-carboxypeptidase | 1,6-anhydrous-N-Acetylmuramyl-tetrapeptide + H2O → D-Alanine + 1,6-anhydrous-N-Acetylmuramyl-tripeptide | cytosol | - | k141_69_112 | -
Anhydrous-N-Acetylmuramyl-tripeptide amidase | 1,6-anhydrous-N-Acetylmuramyl-tripeptide + H2O → L-alanine-D-glutamate-meso-2,6-diaminoheptanedioate + 1,6-anhydrous-N-Acetylmuramate | cytosol | - | - | -
1,6-anhydrous-N-Acetylmuramate kinase | 1,6-anhydrous-N-Acetylmuramate + ATP + H2O → N-acetylmuramate 6-phosphate + ADP + H+ | cytosol | - | - | -
Murein D,D-endopeptidase (murein4px4px4p) (periplasm) | H2O + Three disacharide linked murein units (tetrapeptide crosslinked tetrapeptide (A2pm->D-ala) & tetrapeptide corsslinked tetrapeptide (A2pm->D-ala)) (middle of chain) → Three disacharide linked murein units (tetrapeptide crosslinked tetrapeptide (A2pm->D-ala), one uncrosslinked tetrapaptide) (middle of chain) | periplasm | - | k141_68_63 | -
Murein lytic transglycosylase (murein4px4p4p) (periplasm) | Three disacharide linked murein units (tetrapeptide crosslinked tetrapeptide (A2pm->D-ala), one uncrosslinked tetrapaptide) (middle of chain) → N-Acetyl-D-glucosamine(anhydrous)N-Acetylmuramyl-tetrapeptide + Two disacharide linked murein units, tetrapeptide corsslinked tetrapeptide (A2pm->D-ala) (middle of chain) | periplasm | - | k141_60_177 | -
Murein D,D-endopeptidase (murein4px4p) (periplasm) | H2O + Two disacharide linked murein units, tetrapeptide corsslinked tetrapeptide (A2pm->D-ala) (middle of chain) → Two linked disacharide tetrapeptide murein units (uncrosslinked, middle of chain) | periplasm | - | k141_68_63 | -
Murein lytic transglycosylase (murein4p4p) (periplasm) | Two linked disacharide tetrapeptide murein units (uncrosslinked, middle of chain) → 2 N-Acetyl-D-glucosamine(anhydrous)N-Acetylmuramyl-tetrapeptide | periplasm | - | k141_60_177 | -
Murein L,D-endopeptidase (murein3px3p) (periplasm) | H2O + Two disacharide linked murein units, tripeptide crosslinked tripeptide (A2pm->A2pm) (middle of chain) → Two linked disacharide tripeptide murein units (uncrosslinked, middle of chain) | periplasm | - | k141_101_166 or k141_45_10 or k141_51_156 | -
Murein lytic transglycosylase (murein3p3p) (periplasm) | Two linked disacharide tripeptide murein units (uncrosslinked, middle of chain) → 2 N-Acetyl-D-glucosamine(anhydrous)N-Acetylmuramyl-tripeptide | periplasm | - | k141_60_177 | -

Genes: k141_69_112, k141_111_37, k141_40_12, k141_39_59, k141_68_63, k141_101_166, k141_45_10, k141_51_156, k141_60_177, k141_79_42

Subsystem: Murein Recycling